One subsystem of M10_S153.asm1 (Gibbons-Lab/2023_cdiff_venturelli), a genome-scale metabolic model of an organism or community that the file does not name: 4 reactions.
The model file names no subsystems; reactions are grouped by the subsystem or pathway that their identifiers have in BiGG, VMH, KEGG or MetaCyc, so a group may be only a fragment of its pathway.

- 3 Hydroxy 4Z decenic acid + ATP + CoA → 3 Hydroxy 4Z decenoyl CoA + AMP + Diphosphate in the cytosol. R 3 Hydroxyacid Acyl CoA Synthetase  C101, no gene assigned.
- 3 Hydroxy 4Z decenoyl CoA ⇌ 2 trans 4 cis decadienoyl CoA + H2O in the cytosol. 3 hydroxyacyl Coa dehydratase   R  3 hydroxy  4Z  decenyl CoA, no gene assigned.
- (R)-Hydroxydecanoyl-CoA ⇌ Trans-Dec-2-enoyl-CoA + H2O in the cytosol. 3 hydroxyacyl Coa dehydratase   3R  3 hydroxydecanoyl CoA, no gene assigned.
- (R)-Hydroxydecanoyl-CoA + H2O → 3 hydroxydecanoic acid + CoA + H+ in the cytosol. R hydroxy acyl CoA thioesterase  C100, no gene assigned.

Subsystem: PHAs Metabolism